Cardiolipin Biosynthesis CL(i-12:0/i-21:0/i-20:0/a-25:0) (SMP0054227, PW055135)

Organism: Homo sapiens
Category: Disease

Summary:
Cardiolipin (CL) is an important component of the inner mitochondrial membrane where it constitutes about 20% of the total lipid composition. It is essential for the optimal function of numerous enzymes that are involved in mitochondrial energy metabolism. (Wikipedia) Cardiolipin biosynthesis occurs mainly in the mitochondria, but there also exists an alternative synthesis route for CDP-diacylglycerol that takes place in the endoplasmic reticulum. This second route may supplement this pathway. All membrane-localized enzymes are coloured dark green in the image. First, dihydroxyacetone phosphate (or glycerone phosphate) from glycolysis is used by the cytosolic enzyme glycerol-3-phosphate dehydrogenase [NAD(+)] to synthesize sn-glycerol 3-phosphate. Second, the mitochondrial outer membrane enzyme glycerol-3-phosphate acyltransferase esterifies an acyl-group to the sn-1 position of sn-glycerol 3-phosphate to form 1-acyl-sn-glycerol 3-phosphate (lysophosphatidic acid or LPA). Third, the enzyme 1-acyl-sn-glycerol-3-phosphate acyltransferase converts LPA into phosphatidic acid (PA or 1,2-diacyl-sn-glycerol 3-phosphate) by esterifying an acyl-group to the sn-2 position of the glycerol backbone. PA is then transferred to the inner mitochondrial membrane to continue cardiolipin synthesis. Fourth, magnesium-dependent phosphatidate cytidylyltransferase catalyzes the conversion of PA into CDP-diacylglycerol. Fifth, CDP-diacylglycerol--glycerol-3-phosphate 3-phosphatidyltransferase synthesizes phosphatidylglycerophosphate (PGP). Sixth, phosphatidylglycerophosphatase and protein-tyrosine phosphatase dephosphorylates PGP to form phosphatidylglycerol (PG). Last, cardiolipin synthase catalyzes the synthesis of cardiolipin by transferring a phosphatidyl group from a second CDP-diacylglycerol to PG. It requires a divalent metal cation cofactor. Newly synthesized cardiolipins undergo remodeling, a process carried out by the enzyme tafazzin. A mutated tafazzin gene disrupts this post-synthetic remodeling and causes Barth syndrome (BTHS), an X-linked human disease (PMID: 16973164). BTHS patients seem to lack acyl specificity and consequently, many potential cardiolipin species can exist (PMID: 16226238).

Steps:
1. NADH + Dihydroxyacetone phosphate + Hydrogen Ion => NAD + Glycerol 3-phosphate; catalysed by Glycerol-3-phosphate dehydrogenase [NAD(+)], cytoplasmic (GPD1)
2. Isododecanoyl-CoA + Glycerol 3-phosphate => Coenzyme A + LPA(i-12:0/0:0); catalysed by Glycerol-3-phosphate acyltransferase 1, mitochondrial (GPAM)
3. LPA(i-12:0/0:0) + Isoheneicosanoyl-CoA => Coenzyme A + PA(i-12:0/i-21:0); catalysed by 1-acyl-sn-glycerol-3-phosphate acyltransferase epsilon (AGPAT5)
4. Cytidine triphosphate + PA(i-12:0/i-21:0) => CDP-DG(i-12:0/i-21:0) + Pyrophosphate; catalysed by Phosphatidate cytidylyltransferase 2 (CDS2); EC 2.7.7.41
5. CDP-DG(i-12:0/i-21:0) + Glycerol 3-phosphate => Cytidine monophosphate + PGP(i-12:0/i-21:0); catalysed by CDP-diacylglycerol--glycerol-3-phosphate 3-phosphatidyltransferase, mitochondrial (PGS1); EC 2.7.8.5
6. Water + PGP(i-12:0/i-21:0) => Phosphate + PG(i-12:0/i-21:0); catalysed by Phosphatidylglycerophosphatase and protein-tyrosine phosphatase 1 (PTPMT1)
7. CDP-DG(i-20:0/a-25:0) + PG(i-12:0/i-21:0) => Cytidine monophosphate + CL(i-12:0/i-21:0/i-20:0/a-25:0); catalysed by Cardiolipin synthase (CRLS1)

Linked pathways:
Glycolysis via Dihydroxyacetone phosphate

Proteins:
Phosphatidate cytidylyltransferase 2 (CDS2, O95674); Cardiolipin synthase (CRLS1, Q9UJA2); CDP-diacylglycerol--glycerol-3-phosphate 3-phosphatidyltransferase, mitochondrial (PGS1, Q32NB8); Glycerol-3-phosphate acyltransferase 1, mitochondrial (GPAM, Q9HCL2); Glycerol-3-phosphate dehydrogenase [NAD(+)], cytoplasmic (GPD1, P21695); Phosphatidylglycerophosphatase and protein-tyrosine phosphatase 1 (PTPMT1, Q8WUK0); 1-acyl-sn-glycerol-3-phosphate acyltransferase epsilon (AGPAT5, Q9NUQ2)

Metabolites:
CDP-DG(i-12:0/i-21:0); CDP-DG(i-20:0/a-25:0); CL(i-12:0/i-21:0/i-20:0/a-25:0); Coenzyme A; Cytidine monophosphate; Cytidine triphosphate; Dihydroxyacetone phosphate; Glycerol 3-phosphate; Hydrogen Ion; Isododecanoyl-CoA; Isoheneicosanoyl-CoA; LPA(i-12:0/0:0); NAD; NADH; PA(i-12:0/i-21:0); PG(i-12:0/i-21:0); PGP(i-12:0/i-21:0); Phosphate; Pyrophosphate; Water

References:
PMID 16678169, PMID 21173190, PMID 22409430, PMID 18238778, PMID 16460752, PMID 24549054, PMID 7772607, PMID 14702039, PMID 17974005